Folate biosynthesis in Escherichia coli K-12
Subsystem of Escherichia coli K12 SEED model (ModelSEED/ProjectNotebooks), a genome-scale metabolic model of Escherichia coli K-12. It holds 8 reactions and 7 genes.
The model file names no subsystems; reactions are grouped by the subsystem or pathway that their identifiers have in BiGG, VMH, KEGG or MetaCyc, so a group may be only a fragment of its pathway.

1. Dihydroneopterin triphosphate pyrophosphatase, EC 3.6.1.-
   H2O + 7,8-Dihydroneopterin 3'-triphosphate -> PPi + Dihydroneopterin phosphate  (cytosol)
   Genes: (peg.100) or (peg.1849)

2. Dihydroneopterin monophosphate dephosphorylase, EC 3.6.1.-
   H2O + Dihydroneopterin phosphate -> Phosphate + H+ + Dihydroneopterin  (cytosol)
   Genes: unknown gene

3. 2-Amino-4-hydroxy-6-(D-erythro-1,2,3-trihydroxypropyl)-7,8-, EC 4.1.2.25
   Dihydroneopterin -> Glycolaldehyde + 6-hydroxymethyl dihydropterin  (cytosol)
   Genes: peg.3006

4. ATP:2-amino-4-hydroxy-6-hydroxymethyl-7,8-dihydropteridine, EC 2.7.6.3
   ATP + 6-hydroxymethyl dihydropterin -> AMP + 2-Amino-4-hydroxy-6-hydroxymethyl-7-8-dihydropteridinediphosphate  (cytosol)
   Genes: peg.142

5. 2-Amino-4-hydroxy-6-hydroxymethyl-7,8-dihydropteridine-, EC 2.5.1.15
   ABEE + 2-Amino-4-hydroxy-6-hydroxymethyl-7-8-dihydropteridinediphosphate -> PPi + Dihydropteroate  (cytosol)
   Genes: unknown gene

6. 7,8-dihydropteroate:L-glutamate ligase (ADP-forming), EC 6.3.2.12
   ATP + L-Glutamate + Dihydropteroate -> ADP + Phosphate + H+ + Dihydrofolate  (cytosol)
   Genes: unknown gene

7. chorismate:L-glutamine aminotransferase, EC 2.6.1.85
   L-Glutamine + Chorismate -> L-Glutamate + ADC  (cytosol)
   Genes: (peg.1795) or (peg.3295)

8. 4-amino-4-deoxychorismate pyruvate-lyase, EC 4.1.3.38
   ADC -> Pyruvate + H+ + ABEE  (cytosol)
   Genes: peg.1081

Genes: peg.3006, peg.142, peg.100, peg.1849, peg.1795, peg.3295, peg.1081